ecModel (SysBioChalmers/EnzymeConstrained_humanModels): Transport (part 61 of 114)
Organism: Homo sapiens
21726 reactions and 2353 genes.
The model file names no subsystems; reactions are grouped by the subsystem or pathway that their identifiers have in BiGG, VMH, KEGG or MetaCyc, so a group may be only a fragment of its pathway.

reaction | equation | compartment | EC | gene rule | PMID
HMR_6680No5: (No5) | 1.93992e-07 prot_P06133 [extracellular] + pmet_HMR_6680 [endoplasmic reticulum] -> 13-cis-retinoyl-beta-D-glucuronide [endoplasmic reticulum] + UDP [endoplasmic reticulum] | several | - | UGT2B4 | -
HMR_6680No6: (No6) | 1.93992e-07 prot_P19224 [extracellular] + pmet_HMR_6680 [endoplasmic reticulum] -> 13-cis-retinoyl-beta-D-glucuronide [endoplasmic reticulum] + UDP [endoplasmic reticulum] | several | - | UGT1A6 | -
HMR_6680No7: (No7) | 1.93992e-07 prot_Q3SY77 [extracellular] + pmet_HMR_6680 [endoplasmic reticulum] -> 13-cis-retinoyl-beta-D-glucuronide [endoplasmic reticulum] + UDP [endoplasmic reticulum] | several | - | UGT3A2 | -
HMR_6680No8: (No8) | 1.93992e-07 prot_P16662 [extracellular] + pmet_HMR_6680 [endoplasmic reticulum] -> 13-cis-retinoyl-beta-D-glucuronide [endoplasmic reticulum] + UDP [endoplasmic reticulum] | several | - | UGT2B7 | -
HMR_6680No9: (No9) | 1.93992e-07 prot_Q9Y4X1 [extracellular] + pmet_HMR_6680 [endoplasmic reticulum] -> 13-cis-retinoyl-beta-D-glucuronide [endoplasmic reticulum] + UDP [endoplasmic reticulum] | several | - | UGT2A1 | -
HMR_6680No10: (No10) | 1.93992e-07 prot_P54855 [extracellular] + pmet_HMR_6680 [endoplasmic reticulum] -> 13-cis-retinoyl-beta-D-glucuronide [endoplasmic reticulum] + UDP [endoplasmic reticulum] | several | - | UGT2B15 | -
HMR_6680No11: (No11) | 1.93992e-07 prot_O75795 [extracellular] + pmet_HMR_6680 [endoplasmic reticulum] -> 13-cis-retinoyl-beta-D-glucuronide [endoplasmic reticulum] + UDP [endoplasmic reticulum] | several | - | UGT2B17 | -
HMR_6680No12: (No12) | 1.93992e-07 prot_O75310 [extracellular] + pmet_HMR_6680 [endoplasmic reticulum] -> 13-cis-retinoyl-beta-D-glucuronide [endoplasmic reticulum] + UDP [endoplasmic reticulum] | several | - | UGT2B11 | -
HMR_6680No13: (No13) | 1.93992e-07 prot_P35504 [extracellular] + pmet_HMR_6680 [endoplasmic reticulum] -> 13-cis-retinoyl-beta-D-glucuronide [endoplasmic reticulum] + UDP [endoplasmic reticulum] | several | - | UGT1A5 | -
HMR_6680No14: (No14) | 1.93992e-07 prot_P22309 [extracellular] + pmet_HMR_6680 [endoplasmic reticulum] -> 13-cis-retinoyl-beta-D-glucuronide [endoplasmic reticulum] + UDP [endoplasmic reticulum] | several | - | UGT1A1 | -
HMR_6680No15: (No15) | 1.93992e-07 prot_Q9HAW8 [extracellular] + pmet_HMR_6680 [endoplasmic reticulum] -> 13-cis-retinoyl-beta-D-glucuronide [endoplasmic reticulum] + UDP [endoplasmic reticulum] | several | - | UGT1A10 | -
HMR_6680No16: (No16) | 1.93992e-07 prot_P35503 [extracellular] + pmet_HMR_6680 [endoplasmic reticulum] -> 13-cis-retinoyl-beta-D-glucuronide [endoplasmic reticulum] + UDP [endoplasmic reticulum] | several | - | UGT1A3 | -
HMR_6680No17: (No17) | 1.93992e-07 prot_Q9HAW7 [extracellular] + pmet_HMR_6680 [endoplasmic reticulum] -> 13-cis-retinoyl-beta-D-glucuronide [endoplasmic reticulum] + UDP [endoplasmic reticulum] | several | - | UGT1A7 | -
HMR_6680No18: (No18) | 1.93992e-07 prot_P22310 [extracellular] + pmet_HMR_6680 [endoplasmic reticulum] -> 13-cis-retinoyl-beta-D-glucuronide [endoplasmic reticulum] + UDP [endoplasmic reticulum] | several | - | UGT1A4 | -
HMR_8709No1: (No1) | 4.78927e-05 prot_O14756 [extracellular] + pmet_HMR_8709 [cytosol] -> 11-cis-retinol [cytosol] + NADP+ [cytosol] | several | - | HSD17B6 | -
HMR_8709No2: (No2) | 2.24014e-09 prot_Q92781 [extracellular] + pmet_HMR_8709 [cytosol] -> 11-cis-retinol [cytosol] + NADP+ [cytosol] | several | - | RDH5 | -
HMR_8709No3: (No3) | 1.55183e-06 prot_O75452 [extracellular] + pmet_HMR_8709 [cytosol] -> 11-cis-retinol [cytosol] + NADP+ [cytosol] | several | - | RDH16 | -
HMR_8709No4: (No4) | 4.78927e-05 prot_P12271 [extracellular] + pmet_HMR_8709 [cytosol] -> 11-cis-retinol [cytosol] + NADP+ [cytosol] | several | - | RLBP1 | -
HMR_8709No5: (No5) | 0.0138889 prot_Q8N3Y7 [extracellular] + pmet_HMR_8709 [cytosol] -> 11-cis-retinol [cytosol] + NADP+ [cytosol] | several | - | SDR16C5 | -
HMR_8709No6: (No6) | 1.55183e-06 prot_Q6PKH6 [extracellular] + pmet_HMR_8709 [cytosol] -> 11-cis-retinol [cytosol] + NADP+ [cytosol] | several | - | DHRS4L2 | -
HMR_6507No1: (No1) | 9.61169e-07 prot_P15309 [extracellular] + pmet_HMR_6507 [cytosol] -> Pi [cytosol] + riboflavin [cytosol] | several | - | ACP3 | -
HMR_6507No2: (No2) | 1.15741e-06 prot_P13686 [extracellular] + pmet_HMR_6507 [cytosol] -> Pi [cytosol] + riboflavin [cytosol] | several | - | ACP5 | -
HMR_6507No3: (No3) | 1.15741e-06 prot_Q9BZG2 [extracellular] + pmet_HMR_6507 [cytosol] -> Pi [cytosol] + riboflavin [cytosol] | several | - | ACP4 | -
HMR_6507No4: (No4) | 1.07666e-06 prot_P24666 [extracellular] + pmet_HMR_6507 [cytosol] -> Pi [cytosol] + riboflavin [cytosol] | several | - | ACP1 | -
HMR_6507No5: (No5) | 0.000337929 prot_Q8TE99 [extracellular] + pmet_HMR_6507 [cytosol] -> Pi [cytosol] + riboflavin [cytosol] | several | - | PXYLP1 | -
HMR_6507No6: (No6) | 1.15741e-06 prot_Q9NPH0 [extracellular] + pmet_HMR_6507 [cytosol] -> Pi [cytosol] + riboflavin [cytosol] | several | - | ACP6 | -
HMR_6507No7: (No7) | 1.15741e-06 prot_Q6ZNF0 [extracellular] + pmet_HMR_6507 [cytosol] -> Pi [cytosol] + riboflavin [cytosol] | several | - | ACP7 | -
HMR_6508No1: (No1) | pmet_HMR_6508 [cytosol] + 3.75342e-05 prot_Q8NFF5 [extracellular] -> FAD [cytosol] + PPi [cytosol] | several | - | FLAD1 | -
HMR_6508No2: (No2) | pmet_HMR_6508 [cytosol] + 3.75342e-05 prot_Q9Y5L5 [extracellular] -> FAD [cytosol] + PPi [cytosol] | several | - | LENEP | -
HMR_6509No1: (No1) | 4.2735e-07 prot_O14638 [extracellular] + pmet_HMR_6509 [cytosol] -> AMP [cytosol] + FMN [cytosol] | several | - | ENPP3 | -
HMR_6509No2: (No2) | 4.2735e-07 prot_P22413 [extracellular] + pmet_HMR_6509 [cytosol] -> AMP [cytosol] + FMN [cytosol] | several | - | ENPP1 | -
HMR_4537No1: (No1) | pmet_HMR_4537 [cytosol] + 4.12746e-05 prot_P17752 [extracellular] -> 4alpha-hydroxytetrahydrobiopterin [cytosol] + 5-hydroxy-L-tryptophan [cytosol] | several | - | TPH1 | -
HMR_4537No2: (No2) | pmet_HMR_4537 [cytosol] + 4.12746e-05 prot_Q8IWU9 [extracellular] -> 4alpha-hydroxytetrahydrobiopterin [cytosol] + 5-hydroxy-L-tryptophan [cytosol] | several | - | TPH2 | -
HMR_4548No1: (No1) | 2.26943e-06 prot_Q16678 [extracellular] + pmet_HMR_4548 [cytosol] -> hydroxide [cytosol] + melatonin [cytosol] | several | - | CYP1B1 | -
HMR_4548No2: (No2) | 2.26943e-06 prot_P04798 [extracellular] + pmet_HMR_4548 [cytosol] -> hydroxide [cytosol] + melatonin [cytosol] | several | - | CYP1A1 | -
HMR_4548No3: (No3) | 2.26943e-06 prot_P05177 [extracellular] + pmet_HMR_4548 [cytosol] -> hydroxide [cytosol] + melatonin [cytosol] | several | - | CYP1A2 | -
HMR_4550No1: (No1) | 9.57854e-05 prot_P14902 [extracellular] + pmet_HMR_4550 [cytosol] -> formyl-N-acetyl-5-methoxykynurenamine [cytosol] | several | - | IDO1 | -
HMR_4550No2: (No2) | 2.12044e-05 prot_Q6ZQW0 [extracellular] + pmet_HMR_4550 [cytosol] -> formyl-N-acetyl-5-methoxykynurenamine [cytosol] | several | - | IDO2 | -
HMR_4558No1: (No1) | 1.49343e-05 prot_P27338 [extracellular] + pmet_HMR_4558 [cytosol] -> 5-hydroxyindoleacetaldehyde [cytosol] + H2O2 [cytosol] + NH3 [cytosol] | several | - | MAOB | -
HMR_4558No2: (No2) | 1.49343e-05 prot_P21397 [extracellular] + pmet_HMR_4558 [cytosol] -> 5-hydroxyindoleacetaldehyde [cytosol] + H2O2 [cytosol] + NH3 [cytosol] | several | - | MAOA | -
HMR_4559No1: (No1) | 7.93651e-05 prot_P51648 [extracellular] + pmet_HMR_4559 [cytosol] -> 5-hydroxyindoleacetate [cytosol] + H+ [cytosol] + NADH [cytosol] | several | - | ALDH3A2 | -
HMR_4559No2: (No2) | 7.93651e-05 prot_P05091 [extracellular] + pmet_HMR_4559 [cytosol] -> 5-hydroxyindoleacetate [cytosol] + H+ [cytosol] + NADH [cytosol] | several | - | ALDH2 | -
HMR_4559No3: (No3) | 7.93651e-05 prot_P30837 [extracellular] + pmet_HMR_4559 [cytosol] -> 5-hydroxyindoleacetate [cytosol] + H+ [cytosol] + NADH [cytosol] | several | - | ALDH1B1 | -
HMR_4559No4: (No4) | 7.93651e-05 prot_P49189 [extracellular] + pmet_HMR_4559 [cytosol] -> 5-hydroxyindoleacetate [cytosol] + H+ [cytosol] + NADH [cytosol] | several | - | ALDH9A1 | -
HMR_4559No5: (No5) | 7.93651e-05 prot_P49419 [extracellular] + pmet_HMR_4559 [cytosol] -> 5-hydroxyindoleacetate [cytosol] + H+ [cytosol] + NADH [cytosol] | several | - | ALDH7A1 | -
HMR_4561No1: (No1) | 0.00649773 prot_Q8IWW8 [extracellular] + pmet_HMR_4561 [cytosol] -> 5-hydroxytryptophol [cytosol] + NADP+ [cytosol] | several | - | ADHFE1 | -
HMR_4561No2: (No2) | 5.77741e-08 prot_P28332 [extracellular] + pmet_HMR_4561 [cytosol] -> 5-hydroxytryptophol [cytosol] + NADP+ [cytosol] | several | - | ADH6 | -
HMR_4561No3: (No3) | 5.77741e-08 prot_P07327 [extracellular] + pmet_HMR_4561 [cytosol] -> 5-hydroxytryptophol [cytosol] + NADP+ [cytosol] | several | - | ADH1A | -
HMR_4561No4: (No4) | 5.77741e-08 prot_P40394 [extracellular] + pmet_HMR_4561 [cytosol] -> 5-hydroxytryptophol [cytosol] + NADP+ [cytosol] | several | - | ADH7 | -
HMR_4561No5: (No5) | 5.77741e-08 prot_P00325 [extracellular] + pmet_HMR_4561 [cytosol] -> 5-hydroxytryptophol [cytosol] + NADP+ [cytosol] | several | - | ADH1B | -
HMR_4561No6: (No6) | 5.77741e-08 prot_P11766 [extracellular] + pmet_HMR_4561 [cytosol] -> 5-hydroxytryptophol [cytosol] + NADP+ [cytosol] | several | - | ADH5 | -
HMR_4561No7: (No7) | 5.77741e-08 prot_P08319 [extracellular] + pmet_HMR_4561 [cytosol] -> 5-hydroxytryptophol [cytosol] + NADP+ [cytosol] | several | - | ADH4 | -
HMR_4561No8: (No8) | 5.77741e-08 prot_P00326 [extracellular] + pmet_HMR_4561 [cytosol] -> 5-hydroxytryptophol [cytosol] + NADP+ [cytosol] | several | - | ADH1C | -
HMR_4563No1: (No1) | 0.000280584 prot_P21964 [extracellular] + pmet_HMR_4563 [cytosol] -> 5-methoxytryptophol [cytosol] + SAH [cytosol] | several | - | COMT | -
HMR_4563No2: (No2) | 0.000280584 prot_Q8WZ04 [extracellular] + pmet_HMR_4563 [cytosol] -> 5-methoxytryptophol [cytosol] + SAH [cytosol] | several | - | LRRC51 | -
HMR_8615No1: (No1) | pmet_HMR_8615 [mitochondria] + 9.33393e-07 prot_Q96EY8 [extracellular] -> cob(I)alamin [mitochondria] + triphosphate [mitochondria] | several | - | MMAB | -
HMR_8615No2: (No2) | pmet_HMR_8615 [mitochondria] + 2.13675e-06 prot_Q8IVH4 [extracellular] -> cob(I)alamin [mitochondria] + triphosphate [mitochondria] | several | - | ENSG00000151611 | -
HMR_8616No1: (No1) | 9.33393e-07 prot_Q96EY8 [extracellular] + pmet_HMR_8616 [mitochondria] -> cobamide-coenzyme [mitochondria] + triphosphate [mitochondria] | several | - | MMAB | -
HMR_8616No2: (No2) | 2.13675e-06 prot_Q8IVH4 [extracellular] + pmet_HMR_8616 [mitochondria] -> cobamide-coenzyme [mitochondria] + triphosphate [mitochondria] | several | - | ENSG00000151611 | -
HMR_4064No1: (No1) | pmet_HMR_4064 [cytosol] + 0.000182749 prot_Q9Y3L3 [extracellular] -> Pi [cytosol] + pyridoxal [cytosol] | several | - | SH3BP1 | -
HMR_4064No2: (No2) | pmet_HMR_4064 [cytosol] + 0.000182749 prot_Q8TCD6 [extracellular] -> Pi [cytosol] + pyridoxal [cytosol] | several | - | PHOSPHO2 | -
HMR_4064No3: (No3) | pmet_HMR_4064 [cytosol] + 0.000182749 prot_Q8NBE8 [extracellular] -> Pi [cytosol] + pyridoxal [cytosol] | several | - | ENSG00000213160 | -
HMR_4064No4: (No4) | pmet_HMR_4064 [cytosol] + 0.000182749 prot_Q96GD0 [extracellular] -> Pi [cytosol] + pyridoxal [cytosol] | several | - | PDXP | -
HMR_8724No1: (No1) | 0.000182749 prot_Q8TCD6 [extracellular] + pmet_HMR_8724 [cytosol] -> Pi [cytosol] + pyridoxamine [cytosol] | several | - | PHOSPHO2 | -
HMR_8724No2: (No2) | 0.000182749 prot_Q96GD0 [extracellular] + pmet_HMR_8724 [cytosol] -> Pi [cytosol] + pyridoxamine [cytosol] | several | - | PDXP | -
HMR_8725No1: (No1) | 0.000182749 prot_Q8TCD6 [extracellular] + pmet_HMR_8725 [cytosol] -> Pi [cytosol] + pyridoxine [cytosol] | several | - | PHOSPHO2 | -
HMR_8725No2: (No2) | 0.000182749 prot_Q96GD0 [extracellular] + pmet_HMR_8725 [cytosol] -> Pi [cytosol] + pyridoxine [cytosol] | several | - | PDXP | -
HMR_2117No1: (No1) | 1.17702e-05 prot_P05181 [extracellular] + pmet_HMR_2117 [mitochondria] -> calcidiol [mitochondria] + H2O [mitochondria] + NADP+ [mitochondria] | several | - | CYP2E1 | -
HMR_2117No2: (No2) | 0.00380518 prot_Q02318 [extracellular] + pmet_HMR_2117 [mitochondria] -> calcidiol [mitochondria] + H2O [mitochondria] + NADP+ [mitochondria] | several | - | CYP27A1 | -
HMR_2118No1: (No1) | pmet_HMR_2118 [cytosol] + 198.413 prot_P98164 [extracellular] -> calcitriol [cytosol] + H2O [cytosol] + NADP+ [cytosol] | several | - | LRP2 | -
HMR_2118No2: (No2) | pmet_HMR_2118 [cytosol] + 198.413 prot_O60494 [extracellular] -> calcitriol [cytosol] + H2O [cytosol] + NADP+ [cytosol] | several | - | CUBN | -
HMR_2118No3: (No3) | pmet_HMR_2118 [cytosol] + 198.413 prot_O15528 [extracellular] -> calcitriol [cytosol] + H2O [cytosol] + NADP+ [cytosol] | several | - | CYP27B1 | -
HMR_2118No4: (No4) | pmet_HMR_2118 [cytosol] + 198.413 prot_P02774 [extracellular] -> calcitriol [cytosol] + H2O [cytosol] + NADP+ [cytosol] | several | - | GC | -
HMR_2129No1: (No1) | 1.17702e-05 prot_Q9Y2Z9 [extracellular] + pmet_HMR_2129 [cytosol] -> 23s,25-dihydroxyvitamin D3 [cytosol] + H2O [cytosol] + NADP+ [cytosol] | several | - | COQ6 | -
HMR_2129No2: (No2) | 1.17702e-05 prot_P05181 [extracellular] + pmet_HMR_2129 [cytosol] -> 23s,25-dihydroxyvitamin D3 [cytosol] + H2O [cytosol] + NADP+ [cytosol] | several | - | CYP2E1 | -
HMR_2129No3: (No3) | 1.17702e-05 prot_Q6ZWL3 [extracellular] + pmet_HMR_2129 [cytosol] -> 23s,25-dihydroxyvitamin D3 [cytosol] + H2O [cytosol] + NADP+ [cytosol] | several | - | CYP4V2 | -
HMR_2130No1: (No1) | 6.56685e-06 prot_Q9Y2Z9 [extracellular] + pmet_HMR_2130 [mitochondria] -> calcidiol [mitochondria] + H+ [mitochondria] + NADPH [mitochondria] + O2 [mitochondria] | several | - | COQ6 | -
HMR_2130No2: (No2) | 6.56685e-06 prot_P05181 [extracellular] + pmet_HMR_2130 [mitochondria] -> calcidiol [mitochondria] + H+ [mitochondria] + NADPH [mitochondria] + O2 [mitochondria] | several | - | CYP2E1 | -
HMR_2130No3: (No3) | 6.56685e-06 prot_Q6ZWL3 [extracellular] + pmet_HMR_2130 [mitochondria] -> calcidiol [mitochondria] + H+ [mitochondria] + NADPH [mitochondria] + O2 [mitochondria] | several | - | CYP4V2 | -
HMR_2131No1: (No1) | 0.000992063 prot_Q9Y2Z9 [extracellular] + pmet_HMR_2131 [cytosol] -> 23S,25,26-trihydroxyvitamin D3 [cytosol] + H2O [cytosol] + NAD+ [cytosol] | several | - | COQ6 | -
HMR_2131No2: (No2) | 0.000992063 prot_P05181 [extracellular] + pmet_HMR_2131 [cytosol] -> 23S,25,26-trihydroxyvitamin D3 [cytosol] + H2O [cytosol] + NAD+ [cytosol] | several | - | CYP2E1 | -
HMR_2131No3: (No3) | 0.000992063 prot_Q6ZWL3 [extracellular] + pmet_HMR_2131 [cytosol] -> 23S,25,26-trihydroxyvitamin D3 [cytosol] + H2O [cytosol] + NAD+ [cytosol] | several | - | CYP4V2 | -
HMR_2132No1: (No1) | 0.000992063 prot_Q9Y2Z9 [extracellular] + pmet_HMR_2132 [mitochondria] -> 23S,25,26-trihydroxyvitamin D3 [mitochondria] + H2O [mitochondria] + NAD+ [mitochondria] | several | - | COQ6 | -
HMR_2132No2: (No2) | 0.000992063 prot_P05181 [extracellular] + pmet_HMR_2132 [mitochondria] -> 23S,25,26-trihydroxyvitamin D3 [mitochondria] + H2O [mitochondria] + NAD+ [mitochondria] | several | - | CYP2E1 | -
HMR_2132No3: (No3) | 0.000992063 prot_Q6ZWL3 [extracellular] + pmet_HMR_2132 [mitochondria] -> 23S,25,26-trihydroxyvitamin D3 [mitochondria] + H2O [mitochondria] + NAD+ [mitochondria] | several | - | CYP4V2 | -
HMR_2133No1: (No1) | 1.71468e-05 prot_Q9Y2Z9 [extracellular] + pmet_HMR_2133 [cytosol] -> 25-hydroxyvitamin D3-26,23-lactol [cytosol] + H2O2 [cytosol] | several | - | COQ6 | -
HMR_2133No2: (No2) | 1.71468e-05 prot_P05181 [extracellular] + pmet_HMR_2133 [cytosol] -> 25-hydroxyvitamin D3-26,23-lactol [cytosol] + H2O2 [cytosol] | several | - | CYP2E1 | -
HMR_2133No3: (No3) | 1.71468e-05 prot_Q6ZWL3 [extracellular] + pmet_HMR_2133 [cytosol] -> 25-hydroxyvitamin D3-26,23-lactol [cytosol] + H2O2 [cytosol] | several | - | CYP4V2 | -
HMR_2134No1: (No1) | 1.71468e-05 prot_Q9Y2Z9 [extracellular] + pmet_HMR_2134 [mitochondria] -> 25-hydroxyvitamin D3-26,23-lactol [mitochondria] + H2O2 [mitochondria] | several | - | COQ6 | -
HMR_2134No2: (No2) | 1.71468e-05 prot_P05181 [extracellular] + pmet_HMR_2134 [mitochondria] -> 25-hydroxyvitamin D3-26,23-lactol [mitochondria] + H2O2 [mitochondria] | several | - | CYP2E1 | -
HMR_2134No3: (No3) | 1.71468e-05 prot_Q6ZWL3 [extracellular] + pmet_HMR_2134 [mitochondria] -> 25-hydroxyvitamin D3-26,23-lactol [mitochondria] + H2O2 [mitochondria] | several | - | CYP4V2 | -
HMR_2135No1: (No1) | 1.71468e-05 prot_Q9Y2Z9 [extracellular] + pmet_HMR_2135 [cytosol] -> 25-hydroxyvitamin D3-26,23-lactone [cytosol] + H2O2 [cytosol] | several | - | COQ6 | -
HMR_2135No2: (No2) | 1.71468e-05 prot_P05181 [extracellular] + pmet_HMR_2135 [cytosol] -> 25-hydroxyvitamin D3-26,23-lactone [cytosol] + H2O2 [cytosol] | several | - | CYP2E1 | -
HMR_2135No3: (No3) | 1.71468e-05 prot_Q6ZWL3 [extracellular] + pmet_HMR_2135 [cytosol] -> 25-hydroxyvitamin D3-26,23-lactone [cytosol] + H2O2 [cytosol] | several | - | CYP4V2 | -
HMR_2136No1: (No1) | 1.71468e-05 prot_Q9Y2Z9 [extracellular] + pmet_HMR_2136 [mitochondria] -> 25-hydroxyvitamin D3-26,23-lactone [mitochondria] + H2O2 [mitochondria] | several | - | COQ6 | -
HMR_2136No2: (No2) | 1.71468e-05 prot_P05181 [extracellular] + pmet_HMR_2136 [mitochondria] -> 25-hydroxyvitamin D3-26,23-lactone [mitochondria] + H2O2 [mitochondria] | several | - | CYP2E1 | -
HMR_2136No3: (No3) | 1.71468e-05 prot_Q6ZWL3 [extracellular] + pmet_HMR_2136 [mitochondria] -> 25-hydroxyvitamin D3-26,23-lactone [mitochondria] + H2O2 [mitochondria] | several | - | CYP4V2 | -
HMR_2142No1: (No1) | 1.17702e-05 prot_Q9Y2Z9 [extracellular] + pmet_HMR_2142 [cytosol] -> 24-oxo-1alpha,25-dihydroxyvitamin D3 [cytosol] + H+ [cytosol] + H2O [cytosol] + NADP+ [cytosol] | several | - | COQ6 | -
HMR_2142No2: (No2) | 1.17702e-05 prot_P05181 [extracellular] + pmet_HMR_2142 [cytosol] -> 24-oxo-1alpha,25-dihydroxyvitamin D3 [cytosol] + H+ [cytosol] + H2O [cytosol] + NADP+ [cytosol] | several | - | CYP2E1 | -
HMR_2142No3: (No3) | 1.17702e-05 prot_Q6ZWL3 [extracellular] + pmet_HMR_2142 [cytosol] -> 24-oxo-1alpha,25-dihydroxyvitamin D3 [cytosol] + H+ [cytosol] + H2O [cytosol] + NADP+ [cytosol] | several | - | CYP4V2 | -
HMR_2143No1: (No1) | 1.17702e-05 prot_Q9Y2Z9 [extracellular] + pmet_HMR_2143 [mitochondria] -> 24-oxo-1alpha,25-dihydroxyvitamin D3 [mitochondria] + H+ [mitochondria] + H2O [mitochondria] + NADP+ [mitochondria] | several | - | COQ6 | -
HMR_2143No2: (No2) | 1.17702e-05 prot_P05181 [extracellular] + pmet_HMR_2143 [mitochondria] -> 24-oxo-1alpha,25-dihydroxyvitamin D3 [mitochondria] + H+ [mitochondria] + H2O [mitochondria] + NADP+ [mitochondria] | several | - | CYP2E1 | -
HMR_2143No3: (No3) | 1.17702e-05 prot_Q6ZWL3 [extracellular] + pmet_HMR_2143 [mitochondria] -> 24-oxo-1alpha,25-dihydroxyvitamin D3 [mitochondria] + H+ [mitochondria] + H2O [mitochondria] + NADP+ [mitochondria] | several | - | CYP4V2 | -
HMR_2144No1: (No1) | 1.17702e-05 prot_Q9Y2Z9 [extracellular] + pmet_HMR_2144 [cytosol] -> 24-oxo-1alpha,23,25-trihydroxyvitamin D3 [cytosol] + H2O [cytosol] + NADP+ [cytosol] | several | - | COQ6 | -
HMR_2144No2: (No2) | 1.17702e-05 prot_P05181 [extracellular] + pmet_HMR_2144 [cytosol] -> 24-oxo-1alpha,23,25-trihydroxyvitamin D3 [cytosol] + H2O [cytosol] + NADP+ [cytosol] | several | - | CYP2E1 | -
HMR_2144No3: (No3) | 1.17702e-05 prot_Q6ZWL3 [extracellular] + pmet_HMR_2144 [cytosol] -> 24-oxo-1alpha,23,25-trihydroxyvitamin D3 [cytosol] + H2O [cytosol] + NADP+ [cytosol] | several | - | CYP4V2 | -
HMR_2145No1: (No1) | 1.17702e-05 prot_Q9Y2Z9 [extracellular] + pmet_HMR_2145 [mitochondria] -> 24-oxo-1alpha,23,25-trihydroxyvitamin D3 [mitochondria] + H2O [mitochondria] + NADP+ [mitochondria] | several | - | COQ6 | -
HMR_2145No2: (No2) | 1.17702e-05 prot_P05181 [extracellular] + pmet_HMR_2145 [mitochondria] -> 24-oxo-1alpha,23,25-trihydroxyvitamin D3 [mitochondria] + H2O [mitochondria] + NADP+ [mitochondria] | several | - | CYP2E1 | -
HMR_2145No3: (No3) | 1.17702e-05 prot_Q6ZWL3 [extracellular] + pmet_HMR_2145 [mitochondria] -> 24-oxo-1alpha,23,25-trihydroxyvitamin D3 [mitochondria] + H2O [mitochondria] + NADP+ [mitochondria] | several | - | CYP4V2 | -
HMR_6426No1: (No1) | 0.000606502 prot_Q9HBI6 [extracellular] + pmet_HMR_6426 [cytosol] -> 13-hydroxy-alpha-tocotrienol [cytosol] + H2O [cytosol] + NADP+ [cytosol] | several | - | CYP4F11 | -
HMR_6426No2: (No2) | 0.000108085 prot_Q6NT55 [extracellular] + pmet_HMR_6426 [cytosol] -> 13-hydroxy-alpha-tocotrienol [cytosol] + H2O [cytosol] + NADP+ [cytosol] | several | - | CYP4F22 | -
HMR_6426No3: (No3) | 0.000606502 prot_P78329 [extracellular] + pmet_HMR_6426 [cytosol] -> 13-hydroxy-alpha-tocotrienol [cytosol] + H2O [cytosol] + NADP+ [cytosol] | several | - | CYP4F2 | -
HMR_6426No4: (No4) | 2.17865e-05 prot_P98187 [extracellular] + pmet_HMR_6426 [cytosol] -> 13-hydroxy-alpha-tocotrienol [cytosol] + H2O [cytosol] + NADP+ [cytosol] | several | - | CYP4F8 | -
HMR_6426No5: (No5) | 9.10747e-06 prot_Q08477 [extracellular] + pmet_HMR_6426 [cytosol] -> 13-hydroxy-alpha-tocotrienol [cytosol] + H2O [cytosol] + NADP+ [cytosol] | several | - | CYP4F3 | -
HMR_6427No1: (No1) | 0.000606502 prot_Q9HBI6 [extracellular] + pmet_HMR_6427 [endoplasmic reticulum] -> 13-hydroxy-alpha-tocotrienol [endoplasmic reticulum] + H2O [endoplasmic reticulum] + NADP+ [endoplasmic reticulum] | several | - | CYP4F11 | -
HMR_6427No2: (No2) | 0.000108085 prot_Q6NT55 [extracellular] + pmet_HMR_6427 [endoplasmic reticulum] -> 13-hydroxy-alpha-tocotrienol [endoplasmic reticulum] + H2O [endoplasmic reticulum] + NADP+ [endoplasmic reticulum] | several | - | CYP4F22 | -
HMR_6427No3: (No3) | 0.000606502 prot_P78329 [extracellular] + pmet_HMR_6427 [endoplasmic reticulum] -> 13-hydroxy-alpha-tocotrienol [endoplasmic reticulum] + H2O [endoplasmic reticulum] + NADP+ [endoplasmic reticulum] | several | - | CYP4F2 | -
HMR_6427No4: (No4) | 2.17865e-05 prot_P98187 [extracellular] + pmet_HMR_6427 [endoplasmic reticulum] -> 13-hydroxy-alpha-tocotrienol [endoplasmic reticulum] + H2O [endoplasmic reticulum] + NADP+ [endoplasmic reticulum] | several | - | CYP4F8 | -
HMR_6427No5: (No5) | 9.10747e-06 prot_Q08477 [extracellular] + pmet_HMR_6427 [endoplasmic reticulum] -> 13-hydroxy-alpha-tocotrienol [endoplasmic reticulum] + H2O [endoplasmic reticulum] + NADP+ [endoplasmic reticulum] | several | - | CYP4F3 | -
HMR_6428No1: (No1) | 0.000606502 prot_Q9HBI6 [extracellular] + pmet_HMR_6428 [cytosol] -> 13-carboxy-alpha-tocotrienol [cytosol] + H+ [cytosol] + H2O [cytosol] + NADP+ [cytosol] | several | - | CYP4F11 | -
HMR_6428No2: (No2) | 0.000108085 prot_Q6NT55 [extracellular] + pmet_HMR_6428 [cytosol] -> 13-carboxy-alpha-tocotrienol [cytosol] + H+ [cytosol] + H2O [cytosol] + NADP+ [cytosol] | several | - | CYP4F22 | -
HMR_6428No3: (No3) | 0.000606502 prot_P78329 [extracellular] + pmet_HMR_6428 [cytosol] -> 13-carboxy-alpha-tocotrienol [cytosol] + H+ [cytosol] + H2O [cytosol] + NADP+ [cytosol] | several | - | CYP4F2 | -
HMR_6428No4: (No4) | 2.17865e-05 prot_P98187 [extracellular] + pmet_HMR_6428 [cytosol] -> 13-carboxy-alpha-tocotrienol [cytosol] + H+ [cytosol] + H2O [cytosol] + NADP+ [cytosol] | several | - | CYP4F8 | -
HMR_6428No5: (No5) | 9.10747e-06 prot_Q08477 [extracellular] + pmet_HMR_6428 [cytosol] -> 13-carboxy-alpha-tocotrienol [cytosol] + H+ [cytosol] + H2O [cytosol] + NADP+ [cytosol] | several | - | CYP4F3 | -
HMR_6429No1: (No1) | 0.000606502 prot_Q9HBI6 [extracellular] + pmet_HMR_6429 [endoplasmic reticulum] -> 13-carboxy-alpha-tocotrienol [endoplasmic reticulum] + H+ [endoplasmic reticulum] + H2O [endoplasmic reticulum] + NADP+ [endoplasmic reticulum] | several | - | CYP4F11 | -
HMR_6429No2: (No2) | 0.000108085 prot_Q6NT55 [extracellular] + pmet_HMR_6429 [endoplasmic reticulum] -> 13-carboxy-alpha-tocotrienol [endoplasmic reticulum] + H+ [endoplasmic reticulum] + H2O [endoplasmic reticulum] + NADP+ [endoplasmic reticulum] | several | - | CYP4F22 | -
HMR_6429No3: (No3) | 0.000606502 prot_P78329 [extracellular] + pmet_HMR_6429 [endoplasmic reticulum] -> 13-carboxy-alpha-tocotrienol [endoplasmic reticulum] + H+ [endoplasmic reticulum] + H2O [endoplasmic reticulum] + NADP+ [endoplasmic reticulum] | several | - | CYP4F2 | -
HMR_6429No4: (No4) | 2.17865e-05 prot_P98187 [extracellular] + pmet_HMR_6429 [endoplasmic reticulum] -> 13-carboxy-alpha-tocotrienol [endoplasmic reticulum] + H+ [endoplasmic reticulum] + H2O [endoplasmic reticulum] + NADP+ [endoplasmic reticulum] | several | - | CYP4F8 | -
HMR_6429No5: (No5) | 9.10747e-06 prot_Q08477 [extracellular] + pmet_HMR_6429 [endoplasmic reticulum] -> 13-carboxy-alpha-tocotrienol [endoplasmic reticulum] + H+ [endoplasmic reticulum] + H2O [endoplasmic reticulum] + NADP+ [endoplasmic reticulum] | several | - | CYP4F3 | -
HMR_6432No1: (No1) | 1.87688e-05 prot_P09110 [extracellular] + pmet_HMR_6432 [mitochondria] -> 11-carboxy-alpha-tocotrienol [mitochondria] + AMP [mitochondria] + H2O2 [mitochondria] + NADH [mitochondria] + PPi [mitochondria] + propanoyl-CoA [mitochondria] | several | - | ACAA1 | -
HMR_6432No2: (No2) | 1.52877e-07 prot_Q99714 [extracellular] + pmet_HMR_6432 [mitochondria] -> 11-carboxy-alpha-tocotrienol [mitochondria] + AMP [mitochondria] + H2O2 [mitochondria] + NADH [mitochondria] + PPi [mitochondria] + propanoyl-CoA [mitochondria] | several | - | HSD17B10 | -
HMR_6432No3: (No3) | 2.38368e-06 prot_P40939 [extracellular] + pmet_HMR_6432 [mitochondria] -> 11-carboxy-alpha-tocotrienol [mitochondria] + AMP [mitochondria] + H2O2 [mitochondria] + NADH [mitochondria] + PPi [mitochondria] + propanoyl-CoA [mitochondria] | several | - | HADHA | -
HMR_6432No4: (No4) | 12.8601 prot_O15254 [extracellular] + pmet_HMR_6432 [mitochondria] -> 11-carboxy-alpha-tocotrienol [mitochondria] + AMP [mitochondria] + H2O2 [mitochondria] + NADH [mitochondria] + PPi [mitochondria] + propanoyl-CoA [mitochondria] | several | - | ACOX3 | -
HMR_6432No5: (No5) | 8.41751e-07 prot_O00154 [extracellular] + pmet_HMR_6432 [mitochondria] -> 11-carboxy-alpha-tocotrienol [mitochondria] + AMP [mitochondria] + H2O2 [mitochondria] + NADH [mitochondria] + PPi [mitochondria] + propanoyl-CoA [mitochondria] | several | - | ACOT7 | -
HMR_6432No6: (No6) | 1.59642e-07 prot_O14734 [extracellular] + pmet_HMR_6432 [mitochondria] -> 11-carboxy-alpha-tocotrienol [mitochondria] + AMP [mitochondria] + H2O2 [mitochondria] + NADH [mitochondria] + PPi [mitochondria] + propanoyl-CoA [mitochondria] | several | - | ACOT8 | -
HMR_6432No7: (No7) | 8.41751e-07 prot_P49753 [extracellular] + pmet_HMR_6432 [mitochondria] -> 11-carboxy-alpha-tocotrienol [mitochondria] + AMP [mitochondria] + H2O2 [mitochondria] + NADH [mitochondria] + PPi [mitochondria] + propanoyl-CoA [mitochondria] | several | - | ACOT2 | -
HMR_6432No8: (No8) | 4.90167e-08 prot_P30084 [extracellular] + pmet_HMR_6432 [mitochondria] -> 11-carboxy-alpha-tocotrienol [mitochondria] + AMP [mitochondria] + H2O2 [mitochondria] + NADH [mitochondria] + PPi [mitochondria] + propanoyl-CoA [mitochondria] | several | - | ECHS1 | -
HMR_6432No9: (No9) | 4.62963e-05 prot_Q6PCB7 [extracellular] + pmet_HMR_6432 [mitochondria] -> 11-carboxy-alpha-tocotrienol [mitochondria] + AMP [mitochondria] + H2O2 [mitochondria] + NADH [mitochondria] + PPi [mitochondria] + propanoyl-CoA [mitochondria] | several | - | SLC27A1 | -
HMR_6432No10: (No10) | 1.41723e-06 prot_P51659 [extracellular] + pmet_HMR_6432 [mitochondria] -> 11-carboxy-alpha-tocotrienol [mitochondria] + AMP [mitochondria] + H2O2 [mitochondria] + NADH [mitochondria] + PPi [mitochondria] + propanoyl-CoA [mitochondria] | several | - | HSD17B4 | -
HMR_6432No11: (No11) | 8.41751e-07 prot_Q14032 [extracellular] + pmet_HMR_6432 [mitochondria] -> 11-carboxy-alpha-tocotrienol [mitochondria] + AMP [mitochondria] + H2O2 [mitochondria] + NADH [mitochondria] + PPi [mitochondria] + propanoyl-CoA [mitochondria] | several | - | BAAT | -
HMR_6432No12: (No12) | 1.87688e-05 prot_P55084 [extracellular] + pmet_HMR_6432 [mitochondria] -> 11-carboxy-alpha-tocotrienol [mitochondria] + AMP [mitochondria] + H2O2 [mitochondria] + NADH [mitochondria] + PPi [mitochondria] + propanoyl-CoA [mitochondria] | several | - | HADHB | -
HMR_6432No13: (No13) | 1.52877e-07 prot_Q16836 [extracellular] + pmet_HMR_6432 [mitochondria] -> 11-carboxy-alpha-tocotrienol [mitochondria] + AMP [mitochondria] + H2O2 [mitochondria] + NADH [mitochondria] + PPi [mitochondria] + propanoyl-CoA [mitochondria] | several | - | HADH | -
HMR_6432No14: (No14) | 0.00957854 prot_O14975 [extracellular] + pmet_HMR_6432 [mitochondria] -> 11-carboxy-alpha-tocotrienol [mitochondria] + AMP [mitochondria] + H2O2 [mitochondria] + NADH [mitochondria] + PPi [mitochondria] + propanoyl-CoA [mitochondria] | several | - | SLC27A2 | -
HMR_6432No15: (No15) | 4.62963e-05 prot_Q5K4L6 [extracellular] + pmet_HMR_6432 [mitochondria] -> 11-carboxy-alpha-tocotrienol [mitochondria] + AMP [mitochondria] + H2O2 [mitochondria] + NADH [mitochondria] + PPi [mitochondria] + propanoyl-CoA [mitochondria] | several | - | SLC27A3 | -
HMR_6432No16: (No16) | 4.62963e-05 prot_Q4L235 [extracellular] + pmet_HMR_6432 [mitochondria] -> 11-carboxy-alpha-tocotrienol [mitochondria] + AMP [mitochondria] + H2O2 [mitochondria] + NADH [mitochondria] + PPi [mitochondria] + propanoyl-CoA [mitochondria] | several | - | AASDH | -
HMR_6432No17: (No17) | 12.8601 prot_Q15067 [extracellular] + pmet_HMR_6432 [mitochondria] -> 11-carboxy-alpha-tocotrienol [mitochondria] + AMP [mitochondria] + H2O2 [mitochondria] + NADH [mitochondria] + PPi [mitochondria] + propanoyl-CoA [mitochondria] | several | - | ACOX1 | -
HMR_6432No18: (No18) | 4.62963e-05 prot_Q96CM8 [extracellular] + pmet_HMR_6432 [mitochondria] -> 11-carboxy-alpha-tocotrienol [mitochondria] + AMP [mitochondria] + H2O2 [mitochondria] + NADH [mitochondria] + PPi [mitochondria] + propanoyl-CoA [mitochondria] | several | - | ACSF2 | -
HMR_6432No19: (No19) | 4.62963e-05 prot_Q6P1M0 [extracellular] + pmet_HMR_6432 [mitochondria] -> 11-carboxy-alpha-tocotrienol [mitochondria] + AMP [mitochondria] + H2O2 [mitochondria] + NADH [mitochondria] + PPi [mitochondria] + propanoyl-CoA [mitochondria] | several | - | SLC27A4 | -
HMR_6432No20: (No20) | 1.87688e-05 prot_P42765 [extracellular] + pmet_HMR_6432 [mitochondria] -> 11-carboxy-alpha-tocotrienol [mitochondria] + AMP [mitochondria] + H2O2 [mitochondria] + NADH [mitochondria] + PPi [mitochondria] + propanoyl-CoA [mitochondria] | several | - | ACAA2 | -
HMR_6432No21: (No21) | 4.62963e-05 prot_Q4G176 [extracellular] + pmet_HMR_6432 [mitochondria] -> 11-carboxy-alpha-tocotrienol [mitochondria] + AMP [mitochondria] + H2O2 [mitochondria] + NADH [mitochondria] + PPi [mitochondria] + propanoyl-CoA [mitochondria] | several | - | ACSF3 | -
HMR_6432No22: (No22) | 8.41751e-07 prot_Q8N9L9 [extracellular] + pmet_HMR_6432 [mitochondria] -> 11-carboxy-alpha-tocotrienol [mitochondria] + AMP [mitochondria] + H2O2 [mitochondria] + NADH [mitochondria] + PPi [mitochondria] + propanoyl-CoA [mitochondria] | several | - | ACOT4 | -
HMR_6432No23: (No23) | 8.41751e-07 prot_Q86TX2 [extracellular] + pmet_HMR_6432 [mitochondria] -> 11-carboxy-alpha-tocotrienol [mitochondria] + AMP [mitochondria] + H2O2 [mitochondria] + NADH [mitochondria] + PPi [mitochondria] + propanoyl-CoA [mitochondria] | several | - | ACOT1 | -
HMR_6432No24: (No24) | 4.56121e-06 prot_Q9UHK6 [extracellular] + pmet_HMR_6432 [mitochondria] -> 11-carboxy-alpha-tocotrienol [mitochondria] + AMP [mitochondria] + H2O2 [mitochondria] + NADH [mitochondria] + PPi [mitochondria] + propanoyl-CoA [mitochondria] | several | - | AMACR | -
HMR_6433No1: (No1) | 1.87688e-05 prot_P09110 [extracellular] + pmet_HMR_6433 [mitochondria] -> 9-carboxy-alpha-tocotrienol [mitochondria] + acetyl-CoA [mitochondria] + AMP [mitochondria] + H2O2 [mitochondria] + NADH [mitochondria] + PPi [mitochondria] | several | - | ACAA1 | -
HMR_6433No2: (No2) | 1.52877e-07 prot_Q99714 [extracellular] + pmet_HMR_6433 [mitochondria] -> 9-carboxy-alpha-tocotrienol [mitochondria] + acetyl-CoA [mitochondria] + AMP [mitochondria] + H2O2 [mitochondria] + NADH [mitochondria] + PPi [mitochondria] | several | - | HSD17B10 | -
HMR_6433No3: (No3) | 2.38368e-06 prot_P40939 [extracellular] + pmet_HMR_6433 [mitochondria] -> 9-carboxy-alpha-tocotrienol [mitochondria] + acetyl-CoA [mitochondria] + AMP [mitochondria] + H2O2 [mitochondria] + NADH [mitochondria] + PPi [mitochondria] | several | - | HADHA | -
HMR_6433No4: (No4) | 12.8601 prot_O15254 [extracellular] + pmet_HMR_6433 [mitochondria] -> 9-carboxy-alpha-tocotrienol [mitochondria] + acetyl-CoA [mitochondria] + AMP [mitochondria] + H2O2 [mitochondria] + NADH [mitochondria] + PPi [mitochondria] | several | - | ACOX3 | -
HMR_6433No5: (No5) | 8.41751e-07 prot_O00154 [extracellular] + pmet_HMR_6433 [mitochondria] -> 9-carboxy-alpha-tocotrienol [mitochondria] + acetyl-CoA [mitochondria] + AMP [mitochondria] + H2O2 [mitochondria] + NADH [mitochondria] + PPi [mitochondria] | several | - | ACOT7 | -
HMR_6433No6: (No6) | 1.59642e-07 prot_O14734 [extracellular] + pmet_HMR_6433 [mitochondria] -> 9-carboxy-alpha-tocotrienol [mitochondria] + acetyl-CoA [mitochondria] + AMP [mitochondria] + H2O2 [mitochondria] + NADH [mitochondria] + PPi [mitochondria] | several | - | ACOT8 | -
HMR_6433No7: (No7) | 6.40937e-05 prot_Q16698 [extracellular] + pmet_HMR_6433 [mitochondria] -> 9-carboxy-alpha-tocotrienol [mitochondria] + acetyl-CoA [mitochondria] + AMP [mitochondria] + H2O2 [mitochondria] + NADH [mitochondria] + PPi [mitochondria] | several | - | DECR1 | -
HMR_6433No8: (No8) | 8.41751e-07 prot_P49753 [extracellular] + pmet_HMR_6433 [mitochondria] -> 9-carboxy-alpha-tocotrienol [mitochondria] + acetyl-CoA [mitochondria] + AMP [mitochondria] + H2O2 [mitochondria] + NADH [mitochondria] + PPi [mitochondria] | several | - | ACOT2 | -
HMR_6433No9: (No9) | 4.90167e-08 prot_P30084 [extracellular] + pmet_HMR_6433 [mitochondria] -> 9-carboxy-alpha-tocotrienol [mitochondria] + acetyl-CoA [mitochondria] + AMP [mitochondria] + H2O2 [mitochondria] + NADH [mitochondria] + PPi [mitochondria] | several | - | ECHS1 | -
HMR_6433No10: (No10) | 4.62963e-05 prot_Q6PCB7 [extracellular] + pmet_HMR_6433 [mitochondria] -> 9-carboxy-alpha-tocotrienol [mitochondria] + acetyl-CoA [mitochondria] + AMP [mitochondria] + H2O2 [mitochondria] + NADH [mitochondria] + PPi [mitochondria] | several | - | SLC27A1 | -
HMR_6433No11: (No11) | 1.41723e-06 prot_P51659 [extracellular] + pmet_HMR_6433 [mitochondria] -> 9-carboxy-alpha-tocotrienol [mitochondria] + acetyl-CoA [mitochondria] + AMP [mitochondria] + H2O2 [mitochondria] + NADH [mitochondria] + PPi [mitochondria] | several | - | HSD17B4 | -
HMR_6433No12: (No12) | 8.41751e-07 prot_Q14032 [extracellular] + pmet_HMR_6433 [mitochondria] -> 9-carboxy-alpha-tocotrienol [mitochondria] + acetyl-CoA [mitochondria] + AMP [mitochondria] + H2O2 [mitochondria] + NADH [mitochondria] + PPi [mitochondria] | several | - | BAAT | -
HMR_6433No13: (No13) | 1.87688e-05 prot_P55084 [extracellular] + pmet_HMR_6433 [mitochondria] -> 9-carboxy-alpha-tocotrienol [mitochondria] + acetyl-CoA [mitochondria] + AMP [mitochondria] + H2O2 [mitochondria] + NADH [mitochondria] + PPi [mitochondria] | several | - | HADHB | -
HMR_6433No14: (No14) | 1.52877e-07 prot_Q16836 [extracellular] + pmet_HMR_6433 [mitochondria] -> 9-carboxy-alpha-tocotrienol [mitochondria] + acetyl-CoA [mitochondria] + AMP [mitochondria] + H2O2 [mitochondria] + NADH [mitochondria] + PPi [mitochondria] | several | - | HADH | -
HMR_6433No15: (No15) | 0.00957854 prot_O14975 [extracellular] + pmet_HMR_6433 [mitochondria] -> 9-carboxy-alpha-tocotrienol [mitochondria] + acetyl-CoA [mitochondria] + AMP [mitochondria] + H2O2 [mitochondria] + NADH [mitochondria] + PPi [mitochondria] | several | - | SLC27A2 | -
HMR_6433No16: (No16) | 4.62963e-05 prot_Q5K4L6 [extracellular] + pmet_HMR_6433 [mitochondria] -> 9-carboxy-alpha-tocotrienol [mitochondria] + acetyl-CoA [mitochondria] + AMP [mitochondria] + H2O2 [mitochondria] + NADH [mitochondria] + PPi [mitochondria] | several | - | SLC27A3 | -
HMR_6433No17: (No17) | 4.62963e-05 prot_Q4L235 [extracellular] + pmet_HMR_6433 [mitochondria] -> 9-carboxy-alpha-tocotrienol [mitochondria] + acetyl-CoA [mitochondria] + AMP [mitochondria] + H2O2 [mitochondria] + NADH [mitochondria] + PPi [mitochondria] | several | - | AASDH | -
HMR_6433No18: (No18) | 12.8601 prot_Q15067 [extracellular] + pmet_HMR_6433 [mitochondria] -> 9-carboxy-alpha-tocotrienol [mitochondria] + acetyl-CoA [mitochondria] + AMP [mitochondria] + H2O2 [mitochondria] + NADH [mitochondria] + PPi [mitochondria] | several | - | ACOX1 | -
HMR_6433No19: (No19) | 4.62963e-05 prot_Q96CM8 [extracellular] + pmet_HMR_6433 [mitochondria] -> 9-carboxy-alpha-tocotrienol [mitochondria] + acetyl-CoA [mitochondria] + AMP [mitochondria] + H2O2 [mitochondria] + NADH [mitochondria] + PPi [mitochondria] | several | - | ACSF2 | -
HMR_6433No20: (No20) | 4.62963e-05 prot_Q6P1M0 [extracellular] + pmet_HMR_6433 [mitochondria] -> 9-carboxy-alpha-tocotrienol [mitochondria] + acetyl-CoA [mitochondria] + AMP [mitochondria] + H2O2 [mitochondria] + NADH [mitochondria] + PPi [mitochondria] | several | - | SLC27A4 | -
HMR_6433No21: (No21) | 1.87688e-05 prot_P42765 [extracellular] + pmet_HMR_6433 [mitochondria] -> 9-carboxy-alpha-tocotrienol [mitochondria] + acetyl-CoA [mitochondria] + AMP [mitochondria] + H2O2 [mitochondria] + NADH [mitochondria] + PPi [mitochondria] | several | - | ACAA2 | -
HMR_6433No22: (No22) | 1.0175e-05 prot_P42126 [extracellular] + pmet_HMR_6433 [mitochondria] -> 9-carboxy-alpha-tocotrienol [mitochondria] + acetyl-CoA [mitochondria] + AMP [mitochondria] + H2O2 [mitochondria] + NADH [mitochondria] + PPi [mitochondria] | several | - | ECI1 | -
HMR_6433No23: (No23) | 4.62963e-05 prot_Q4G176 [extracellular] + pmet_HMR_6433 [mitochondria] -> 9-carboxy-alpha-tocotrienol [mitochondria] + acetyl-CoA [mitochondria] + AMP [mitochondria] + H2O2 [mitochondria] + NADH [mitochondria] + PPi [mitochondria] | several | - | ACSF3 | -